1896975.0 (lanl/friendlyNets): Terpenoid backbone biosynthesis
Organism: Bacteroides sp. CAG:1060_57_27
13 reactions and 6 genes.
The model file names no subsystems; reactions are grouped by the subsystem or pathway that their identifiers have in BiGG, VMH, KEGG or MetaCyc, so a group may be only a fragment of its pathway.

reaction | equation | compartment | EC | gene rule | PMID
rxn03958_c0: 1-Deoxy-D-xylulose-5-phosphate isomeroreductase | 2-C-methyl-D-erythritol4-phosphate + NADP <=> NADPH + H+ + 1-deoxy-D-xylulose5-phosphate | cytosol | 1.1.1.267 | OKZ02319.1 | -
rxn03907_c0: CTP: 2-C-Methyl-D-erythritol 4-phosphate cytidylyltransferase | CTP + 2-C-methyl-D-erythritol4-phosphate => 4--cytidine5-diphospho-2-C-methyl-D-erythritol + PPi | cytosol | 2.7.7.60 | OKZ01791.1 | -
rxn03908_c0: ATP:4-(Cytidine 5'-diphospho)-2-C-methyl-D-erythritol 2-phosphotransferase | ATP + 4--cytidine5-diphospho-2-C-methyl-D-erythritol => ADP + H+ + 2-phospho-4--cytidine5-diphospho-2-C-methyl-D-erythritol | cytosol | 2.7.1.148 | - | -
rxn03910_c0: 2-Phospho-4-(cytidine 5'-diphospho)-2-C-methyl-D-erythritol CMP-lyase (cyclizing) | 2-phospho-4--cytidine5-diphospho-2-C-methyl-D-erythritol <=> 2-C-methyl-D-erythritol2-4-cyclodiphosphate + CMP | cytosol | 4.6.1.12 | OKZ01785.1 | -
rxn14070_c0: (E)-4-hydroxy-3-methylbut-2-en-1-yl-diphosphate:oxidized ferredoxinoxidoreductase (hydrating) | 2 H+ + 2-C-methyl-D-erythritol2-4-cyclodiphosphate + 2 Reducedferredoxin => H2O + 1-Hydroxy-2-methyl-2-butenyl 4-diphosphate + 2 Oxidizedferredoxin | cytosol | 1.17.7.1 | - | -
rxn08352_c0: 1-hydroxy-2-methyl-2-(E)-butenyl 4-diphosphate reductase (dmpp) | 1-Hydroxy-2-methyl-2-butenyl 4-diphosphate + NADH + H+ => H2O + NAD + DMAPP | cytosol | 1.17.1.2 | OKZ04178.1 | -
rxn00830_c0: Isopentenyl-diphosphate delta3-delta2-isomerase | Isopentenyldiphosphate <=> DMAPP | cytosol | 5.3.3.2 | OKZ02978.1 | -
rxn01213_c0: Dimethylallyl-diphosphate:isopentenyl-diphosphate | Isopentenyldiphosphate + DMAPP => Geranyldiphosphate + PPi + H+ | cytosol | 2.5.1.1 | - | -
rxn01466_c0: Geranyl-diphosphate:isopentenyl-diphosphate geranyltrans-transferase | Isopentenyldiphosphate + Geranyldiphosphate => PPi + H+ + Farnesyldiphosphate | cytosol | 2.5.1.10 | - | -
rxn01486_c0: trans,trans-Farnesyl-diphosphate:isopentenyl-diphosphate farnesyltranstransferase | Isopentenyldiphosphate + Farnesyldiphosphate => Geranylgeranyl diphosphate + PPi + H+ | cytosol | 2.5.1.29 | OKZ04204.1 | -
rxn16108_c0: (2E,6E)-farnesyl-diphosphate:isopentenyl-diphosphate farnesyltranstransferase (adding 4 isopentenyl units) | 4 Isopentenyldiphosphate + Farnesyldiphosphate => 4 PPi + 4 H+ + all-trans-Heptaprenyl diphosphate | cytosol | 2.5.1.30 | - | -
rxn04113_c0: isopentenyl-diphosphate:NAD(P)+ oxidoreductase | NADPH + H+ + 1-Hydroxy-2-methyl-2-butenyl 4-diphosphate => H2O + NADP + Isopentenyldiphosphate | cytosol | 1.17.1.2 | OKZ04178.1 | -
rxn04308_c0: (2E,6E)-farnesyl-diphosphate:isopentenyl-diphosphate cistransferase (adding 8 isopentenyl units) | 7 Isopentenyldiphosphate + trans,trans,cis-Geranylgeranyl diphosphate => 7 PPi + 7 H+ + Bactoprenyl diphosphate | cytosol | 2.5.1.31 | - | -

Genes: OKZ04204.1, OKZ02319.1, OKZ02978.1, OKZ01785.1, OKZ04178.1, OKZ01791.1